KB18 (AGStecher/OMM12-Resource): purine nucleobases degradation II (anaerobic)
Organism: Acutalibacter muris
10 reactions and 6 genes.

1. ATP:acetate phosphotransferase, EC 2.7.2.1
   ATP + Acetate <-> ADP + Acetylphosphate  (cytosol)
   Genes: QQR28960_1

2. 5,10-methylenetetrahydrofolate:NADP+ oxidoreductase, EC 1.5.1.5
   NADP + 5-10-Methylenetetrahydrofolate <-> NADPH + 5-10-Methenyltetrahydrofolate  (cytosol)
   Genes: QQR30290_1

3. 5,10-Methenyltetrahydrofolate 5-hydrolase(decyclizing), EC 3.5.4.9
   H2O + 5-10-Methenyltetrahydrofolate <-> H+ + 10-Formyltetrahydrofolate  (cytosol)
   Genes: QQR30290_1

4. L-serine ammonia-lyase, EC 4.3.1.17, 4.2.1.13
   L-Serine -> Pyruvate + NH3  (cytosol)
   Genes: QQR29287_1

5. pyruvate ferredoxin oxidoreductase, EC 1.2.7.1
   CO2 + H+ + Acetyl-CoA + 2 Reducedferredoxin <-> Pyruvate + CoA + 2 Oxidizedferredoxin  (cytosol)

6. 2-oxobutanoate:ferredoxin 2-oxidoreductase (CoA-propionylating), EC 1.2.7.7
   CoA + 2-Oxobutyrate + 2 Oxidizedferredoxin -> CO2 + H+ + Propionyl-CoA + 2 Reducedferredoxin  (cytosol)
   Genes: QQR29670_1 and QQR32127_1

7. L-Serine hydro-lyase (deaminating), EC 4.3.1.17, 4.2.1.13
   L-Serine <-> H2O + Dehydroalanine  (cytosol)
   Genes: QQR29287_1

8. 2-Aminoacrylate aminohydrolase, EC 4.3.1.17, 4.2.1.13
   H2O + Dehydroalanine -> Pyruvate + NH3  (cytosol)
   Genes: QQR29287_1

9. 5,10-Methylenetetrahydrofolate:glycine hydroxymethyltransferase, EC 2.1.2.1
   H2O + Glycine + 5-10-Methylenetetrahydrofolate <-> L-Serine + Tetrahydrofolate  (cytosol)
   Genes: QQR29300_1

10. 5,10-methylenetetrahydromethanopterin:glycine hydroxymethyltransferase, EC 2.1.2.1
   L-Serine + H4MPT -> H2O + Glycine + 5,10-Methylenetetrahydromethanopterin  (cytosol)
   Genes: QQR29300_1 Closed in the default model.